One subsystem of Core_model_1_0_0_alpha (Subasree514/Flux_Simulations), a genome-scale metabolic model of an organism or community that the file does not name: 5 reactions.

1. ACETATE--COA-LIGASE-RXN:acetate--CoA ligase, EC 6.2.1.1
   ATP + Acetate + CO-A → AMP + ACETYL-COA + PPi  (peroxisome)

2. ACETATE--COA-LIGASE-RXN:acetate--CoA ligase, EC 6.2.1.1
   CO-A + ATP + Acetate → AMP + ACETYL-COA + PPi  (plastid)

3. ALCOHOL-DEHYDROG-RXN:NIL, EC 1.1.1.1
   NAD + Ethanol ⇌ H+ + NADH + Acetaldehyde  (cytoplasm)

4. RXN66-3:NIL, EC 1.2.1.3
   Acetaldehyde + NAD + H2O → 2 H+ + NADH + Acetate  (cytoplasm)

5. RXN66-3:NIL, EC 1.2.1.3
   NAD + Acetaldehyde + H2O → 2 H+ + Acetate + NADH  (mitochondrion)

Subsystem: ethanol degradation II